Bacteroides_SEED_model (zimmmermann-kogadeeva-group/GEMsembler): Histidine metabolism
Organism: an organism or community that the file does not name
15 reactions and 13 genes.
The model file names no subsystems; reactions are grouped by the subsystem or pathway that their identifiers have in BiGG, VMH, KEGG or MetaCyc, so a group may be only a fragment of its pathway.

1. 5-Amino-2-oxopentanoate:2-oxoglutarate aminotransferase (rxn02320_c0), EC 2.6.1.9
   2-Oxoglutarate + L-histidinol-phosphate <-> L-Glutamate + imidazole acetol-phosphate  (cytosol_0)
   Genes: WP_005825966.1 and WP_005831811.1

2. N-Formimino-L-glutamate formiminohydrolase (rxn01639_c0), EC 3.5.3.8
   L-Glutamate + Formamide -> H2O + N-Formimino-L-glutamate  (cytosol_0)
   Genes: WP_005828546.1

3. 5-Formiminotetrahydrofolate:L-glutamate N-formiminotransferase (rxn01641_c0), EC 2.1.2.5
   L-Glutamate + 5-Formiminotetrahydrofolate <-> Tetrahydrofolate + N-Formimino-L-glutamate  (cytosol_0)
   Genes: WP_005825654.1 or WP_005830056.1

4. L-Histidinol-phosphate phosphohydrolase (rxn02160_c0), EC 3.1.3.15
   H2O + L-histidinol-phosphate -> Phosphate + L-Histidinol  (cytosol_0)
   Genes: WP_005831809.1

5. L-Histidinol:NAD+ oxidoreductase (rxn02159_c0), EC 1.1.1.23
   NAD + L-Histidinol <-> NADH + H+ + L-Histidinal  (cytosol_0)
   Genes: WP_005831813.1 or WP_005831813.1

6. L-Histidinal:NAD+ oxidoreductase (rxn00863_c0), EC 1.1.1.23
   H2O + NAD + L-Histidinal -> NADH + 2 H+ + L-Histidine  (cytosol_0)
   Genes: WP_005831813.1 or WP_005831813.1

7. L histidine ammonia lyase urocanate forming (rxn00867_c0), EC 4.3.1.3
   L-Histidine -> NH3 + Urocanate  (cytosol_0)
   Genes: WP_005825651.1

8. 4,5-Dihydro-4-oxo-5-imidazolepropanoate hydro-lyase (rxn02085_c0), EC 4.2.1.49
   H+ + 4-Imidazolone-5-propanoate <-> H2O + Urocanate  (cytosol_0)
   Genes: WP_005825655.1

9. 4-imidazolone-5-propanoate amidohydrolase (rxn01642_c0), EC 3.5.2.7
   H2O + H+ + 4-Imidazolone-5-propanoate -> N-Formimino-L-glutamate  (cytosol_0)
   Genes: WP_005825653.1

10. 1 5 phospho D ribosyl ATP diphosphate phospho alpha D ribosyl transferase (rxn00789_c0), EC 2.4.2.17
   ATP + PRPP -> Phosphoribosyl-ATP + H+ + PPi  (cytosol_0)
   Genes: unknown gene

11. Phosphoribosyl-ATP pyrophosphohydrolase (rxn02834_c0), EC 3.6.1.31
   H2O + Phosphoribosyl-ATP -> PPi + 2 H+ + Phosphoribosyl-AMP  (cytosol_0)
   Genes: WP_005831422.1 and WP_005831422.1

12. 1-(5-phospho-D-ribosyl)-AMP 1,6-hydrolase (rxn02835_c0), EC 3.5.4.19
   H2O + Phosphoribosyl-AMP <-> phosphoribosylformiminoaicar-phosphate  (cytosol_0)
   Genes: WP_005831422.1 and WP_005831422.1

13. N 5 Phospho D ribosylformimino 5 amino 1 5 phospho D ribosyl 4 imidazolecarboxamide ketol isomerase (rxn03175_c0), EC 5.3.1.16
   H+ + phosphoribosylformiminoaicar-phosphate <-> phosphoribulosylformimino-AICAR-phosphate  (cytosol_0)
   Genes: WP_005831427.1

14. Imidazole-glycerol-3-phosphate synthase (rxn03135_c0), EC 2.4.2.-, 4.1.3.-, 4.3.2.10
   L-Glutamine + phosphoribulosylformimino-AICAR-phosphate -> L-Glutamate + 2 H+ + D-erythro-imidazol-glycerol-phosphate + AICAR  (cytosol_0)
   Genes: WP_005831425.1 and unknown gene

15. D-erythro-1-(Imidazol-4-yl)glycerol 3-phosphate hydro-lyase (rxn02473_c0), EC 4.2.1.19
   D-erythro-imidazol-glycerol-phosphate -> H2O + imidazole acetol-phosphate  (cytosol_0)
   Genes: WP_005831809.1

Genes: WP_005825966.1, WP_005831811.1, WP_005825651.1, WP_005831809.1, WP_005831813.1, WP_005831422.1, WP_005831427.1, WP_005825653.1, WP_005831425.1, WP_005828546.1, WP_005825655.1, WP_005825654.1, WP_005830056.1